gamma-hexachlorocyclohexane degradation in an organism or community that the file does not name
Subsystem of R_bromii_L263 (cumbof/muODE), a genome-scale metabolic model of an organism or community that the file does not name. It holds 3 reactions and 1 gene.

reaction | equation | compartment | EC | gene rule | PMID
3-oxoadipate:NAD+ oxidoreductase | H+ + NADH + Maleylacetate -> NAD + 3-Oxoadipate | cytosol | 1.3.1.32 | NZ_DS480327_1_38 | -
3-oxoadipate:NADP+ oxidoreductase | H+ + NADPH + Maleylacetate -> NADP + 3-Oxoadipate | cytosol | 1.3.1.32 | NZ_DS480327_1_38 | -
maleylacetate reductase | H+ + NADH + 5-Methylmaleylacetate -> NAD + 2-Methyl-3-oxoadipate | cytosol | 1.3.1.32 | NZ_DS480327_1_38 | -